Glutamate metabolism in an organism or community that the file does not name
Subsystem of ModelinRefCondition_3pg (SystemsBioinformatics/cbmpy), a genome-scale metabolic model of an organism or community that the file does not name. It holds 6 reactions.
The model file names no subsystems; reactions are grouped by the subsystem or pathway that their identifiers have in BiGG, VMH, KEGG or MetaCyc, so a group may be only a fragment of its pathway.

1. Glutamate Decarboxylase (GLUDC), EC 4.1.1.15
   H+ + L-Glutamate => CO2 + 4-Aminobutanoate  (cytosol)

2. glutamate dehydrogenase (NADP) (GLUDy), EC 1.4.1.13, 1.4.1.3, 1.4.1.4
   H2O + Nicotinamide adenine dinucleotide phosphate + L-Glutamate <=> H+ + Nicotinamide adenine dinucleotide phosphate - reduced + 2-Oxoglutarate + Ammonium  (cytosol)

3. glutamate synthase (NADH2) (GLUSx), EC 1.4.1.14
   H+ + Nicotinamide adenine dinucleotide - reduced + 2-Oxoglutarate + L-Glutamine => Nicotinamide adenine dinucleotide + 2 L-Glutamate  (cytosol)

4. glutamine synthetase (GLNS), EC 6.3.1.2
   ATP + L-Glutamate + Ammonium => ADP + H+ + Phosphate + L-Glutamine  (cytosol)

5. glutaminase (GLUN), EC 1.4.1.13, 1.4.7.1, 3.5.1.2
   H2O + L-Glutamine => L-Glutamate + Ammonium  (cytosol)

6. glutamyl-tRNA(Gln) amidotransferase (GLNTRAT), EC 6.3.5.7
   ATP + H2O + L-Glutamine + L-Glutamyl-tRNA(Gln) => ADP + H+ + Phosphate + L-Glutamate + L-Glutaminyl-tRNA(Gln)  (cytosol)